Tyrosine metabolism in Lactobacillus plantarum subsp plantarum P 8
Subsystem of AGORA2 Lactobacillus plantarum subsp plantarum P 8, a genome-scale metabolic model of Lactobacillus plantarum subsp plantarum P 8, version 2.01. It holds 11 reactions and 41 genes.
Reactions are grouped by the subsystem they have in other AGORA2 strains.

reaction | equation | compartment | EC | gene rule | PMID
34DHOXPEGOX: 3, 4-Dihydroxyphenylethyleneglycol:NAD+ Oxidoreductase | 3,4-Dihydroxymandelaldehyde + H+ + NADH ⇌ 3,4-Dihydroxyphenylethyleneglycol + NAD+ | cytoplasm | 1.1.1.1 | LBP_RS11510 or WP_003646307.1 or WP_033099008.1 or LBP_RS06215 or C7M33_RS01395 [WP_003641457.1] or LBP_RS01380 or WP_003645142.1 or LBP_RS14215 or C7M33_RS09815 [WP_003641111.1] or LBP_RS12180 | -
3HPHACOX: 3-Hydroxyphenylacetate,NADH:oxygen oxidoreductase (3-hydroxylating) | 3-Hydroxyphenylacetate + H+ + NADH + O2 → (3,4-dihydroxyphenyl)acetate + H2O + NAD+ | cytoplasm | 1.14.13.3 | LBP_RS00285 | -
HHDDI: 2-hydroxyhepta-2,4-diene-1,7-dioate isomerase | 2-Hydroxyhepta-2-4-dienedioate ⇌ 2-Oxohept-3-ene-1,7-dioate | cytoplasm | 4.1.1.68 | LBP_RS03510 or WP_016511031.1 | -
HPEOR: 4-Hydroxyphenylethanol:NAD+ oxidoreductase | NAD+ + Tyrosol ⇌ (4-hydroxyphenyl)acetaldehyde + H+ + NADH | cytoplasm | - | C7M33_RS03860 [WP_003642307.1] | -
L_AROND: Arogenate dehydrogenase (NAD+) | L-Arogenate + NAD+ ⇌ CO2 + NADH + L-tyrosine | cytoplasm | 1.3.1.43 | 767468.48.1597_24_10.peg or 767468.48.2839_24_10.peg or 767468.48.2842_24_10.peg | -
TYRTA: Tyrosine Transaminase | 2-Oxoglutarate + L-tyrosine ⇌ 3-(4-hydroxyphenyl)pyruvate + L-glutamate | cytoplasm | 2.6.1.1, 2.6.1.5, 2.6.1.57, 2.6.1.9 | 767468.48.1070_21.peg or 767468.48.1072_21.peg or 767468.48.1340_21.peg or 767468.48.2102_20_17.peg or 767468.48.2102_20_17.peg or 767468.48.2197_21.peg or 767468.48.2367_21.peg | -
34HPPORdc: 4-Hydroxyphenylpyruvate:oxygen oxidoreductase (decarboxylating) | 2 3-(4-hydroxyphenyl)pyruvate + O2 → 2 4-hydroxyphenylacetate + 2 CO2 | cytoplasm | - | WP_003645912.1 or WP_003646222.1 or WP_041142675.1 or LBP_RS14130 or WP_003645797.1 or LBP_RS10540 or WP_003646223.1 or LBP_RS03145 or LBP_RS03155 or LBP_RS14120 | -
4HP34DHPD: 4-hydroxyphenylacetate,nadh[c]:oxygen oxidoreductase (3-hydroxylating) | 4-hydroxyphenylacetate + H+ + NADH + O2 → (3,4-dihydroxyphenyl)acetate + H2O + NAD+ | cytoplasm | 1.14.13.3 | LBP_RS00285 | -
PPND: prephenate dehydrogenase | NAD+ + Prephenate → 3-(4-hydroxyphenyl)pyruvate + CO2 + NADH | cytoplasm | 1.3.1.12 | 767468.48.1593_15.peg or 767468.48.1597_24_10.peg or 767468.48.2839_24_10.peg or 767468.48.2842_24_10.peg | -
PPND2: PrephenateNADP+ oxidoreductase(decarboxylating) | NADP+ + Prephenate → 3-(4-hydroxyphenyl)pyruvate + CO2 + NADPH | cytoplasm | 1.3.1.13 | WP_041142729.1 or LBP_RS07715 | -
PTPT: ATP:[protein]-L-tyrosine O-phosphotransferase (receptor-type) | ATP + H+ + Protein tyrosine ⇌ Protein Tyrosine Phosphate + ADP | cytoplasm | - | WP_003646323.1 or WP_041142881.1 or WP_003642929.1 or WP_041142897.1 or WP_003645376.1 | -

Genes: LBP_RS11510, WP_003646307.1, WP_033099008.1, LBP_RS06215, C7M33_RS01395, LBP_RS01380, WP_003645142.1, LBP_RS14215, C7M33_RS09815, LBP_RS12180, WP_003645912.1, WP_003646222.1, WP_041142675.1, LBP_RS14130, WP_003645797.1, LBP_RS10540, WP_003646223.1, LBP_RS03145, LBP_RS03155, LBP_RS14120, LBP_RS00285, LBP_RS03510, WP_016511031.1, C7M33_RS03860, 767468.48.1597_24_10.peg, 767468.48.2839_24_10.peg, 767468.48.2842_24_10.peg, 767468.48.1593_15.peg, WP_041142729.1, LBP_RS07715, WP_003646323.1, WP_041142881.1, WP_003642929.1, WP_041142897.1, WP_003645376.1, 767468.48.1070_21.peg, 767468.48.1072_21.peg, 767468.48.1340_21.peg, 767468.48.2102_20_17.peg, 767468.48.2197_21.peg, 767468.48.2367_21.peg